Path2Models BMID000000142205: Reactions with no subsystem (part 1 of 3)
Organism: Chlamydia trachomatis L2b/795
364 reactions and 152 genes.

reaction | equation | compartment | EC | gene rule | PMID
MNXR48459_i: 3-methyl-2-oxobutanoate:[dihydrolipoyllysine-residue (2-methylpropanoyl)transferase] lipoyllysine 2-oxidoreductase (decarboxylating, acceptor-2-methylpropanoylating) | H(+) + 3-methyl-2-oxobutanoate + Enzyme N6-(lipoyl)lysine ⇌ CO(2) + [Dihydrolipoyllysine-residue (2-methylpropanoyl)transferase] S-(2-methylpropanoyl)dihydrolipoyllysine | intracellular | 1.2.4.4 | L2B795_00352 | -
MNXR48658_i: (S)-3-Methyl-2-oxopentanoate:[dihydrolipoyllysine-residue (2-methylpropanoyl)transferase] lipoyllysine 2-oxidoreductase (decarboxylating, acceptor-2-methylpropanoylating) | H(+) + (S)-3-methyl-2-oxovalerate + Enzyme N6-(lipoyl)lysine ⇌ CO(2) + [Dihydrolipoyllysine-residue (2-methylpropanoyl)transferase] S-(2-methylbutanoyl)dihydrolipoyllysine | intracellular | 1.2.4.4 | L2B795_00352 | -
MNXR48460_i: 4-methyl-2-oxopentanoate:[dihydrolipoyllysine-residue (2-methylpropanoyl)transferase] lipoyllysine 2-oxidoreductase (decarboxylating, acceptor-2-methylpropanoylating) | H(+) + 4-methyl-2-oxopentanoate + Enzyme N6-(lipoyl)lysine ⇌ CO(2) + [Dihydrolipoyllysine-residue (2-methylpropanoyl)transferase] S-(3-methylbutanoyl)dihydrolipoyllysine | intracellular | 1.2.4.4 | L2B795_00352 | -
MNXR4132_i: pyruvate:NAD+ 2-oxidoreductase (CoA-acetylating) | CoA + pyruvate + NAD(+) ⇌ NADH(2-) + CO(2) + acetyl-CoA(4-) | intracellular | 1.2.1.-, 1.2.1.51, 1.2.4.1, 1.8.1.4, 2.3.1.12 | L2B795_00251 or L2B795_00252 or L2B795_00253 or L2B795_00585 or MetaCyc_GJU4_259_MONOMER or MetaCyc_GJU4_260_MONOMER or MetaCyc_GJU4_261_MONOMER | -
MNXR48676_i: Acetyl-CoA:carbon-dioxide ligase (ADP-forming) | acetyl-CoA(4-) + Carboxybiotin-carboxyl-carrier protein ⇌ malonyl-CoA(5-) + Holo-[carboxylase] | intracellular | 6.4.1.2 | L2B795_00125 or L2B795_00126 or L2B795_00271 or L2B795_00299 | -
MNXR48675_i: biotin-carboxyl-carrier-protein:carbon-dioxide ligase (ADP-forming) | ATP + bicarbonate + Holo-[carboxylase] ⇌ Carboxybiotin-carboxyl-carrier protein + ADP + phosphate | intracellular | 6.3.4.14 | L2B795_00126 or L2B795_00125 or L2B795_00271 or L2B795_00299 | -
MNXR61852_i | H(+) + ADP + phosphate + malonyl-CoA ⇌ acetyl-CoA(4-) + ATP + bicarbonate | intracellular | 6.4.1.2 | MetaCyc_GJU4_127_MONOMER or MetaCyc_GJU4_279_MONOMER or MetaCyc_GJU4_307_MONOMER | -
MNXR6776_i | oxaloacetate + phosphate ⇌ bicarbonate + phosphoenolpyruvate | intracellular | 4.1.1.31 | - | -
MNXR20175_i | H(+) + a carboxylated-biotinylated [BCCP dimer] + ADP + phosphate ⇌ ATP + bicarbonate + a biotinylated [BCCP dimer] | intracellular | 6.3.4.14 | MetaCyc_GJU4_128_MONOMER | -
MNXR22800_i | 2 a biotinylated [BCCP monomer] ⇌ a biotinylated [BCCP dimer] | intracellular | - | - | -
MNXR63875_i | a biotinylated [BCCP dimer] + malonyl-CoA ⇌ a carboxylated-biotinylated [BCCP dimer] + acetyl-CoA(4-) | intracellular | 6.4.1.2 | MetaCyc_GJU4_279_MONOMER or MetaCyc_GJU4_307_MONOMER | -
MNXR61943_i | H(+) + acetyl-CoA(4-) + NADPH + malonyl-CoA ⇌ CoA + CO(2) + oleate + NADP(+) | intracellular | 2.3.1.85 | MetaCyc_GJU4_863_MONOMER | -
MNXR595_i: 2-Oxoglutarate dehydrogenase complex | CoA + 2-oxoglutarate + NAD(+) ⇌ NADH(2-) + CO(2) + succinyl-CoA(5-) | intracellular | 1.2.1.52, 1.2.4.2, 1.8.1.4, 2.3.1.61 | L2B795_00056 or L2B795_00057 or L2B795_00415 or L2B795_00585 | -
MNXR48458_i: 2-oxoglutarate:[dihydrolipoyllysine-residue succinyltransferase]-lipoyllysine 2-oxidoreductase (decarboxylating, acceptor-succinylating) | 2 H(+) + 2-oxoglutarate + Enzyme N6-(lipoyl)lysine ⇌ CO(2) + [Dihydrolipoyllysine-residue succinyltransferase] S-succinyldihydrolipoyllysine | intracellular | 1.2.4.2 | L2B795_00056 or L2B795_00057 or L2B795_00415 or L2B795_00585 | -
MNXR63219_i | H(+) + a 2(R)-hydroperoxy fatty acid ⇌ CO(2) + H2O + fatty aldehyde | intracellular | - | - | -
MNXR4550_i: pyruvate carboxy-lyase (acetaldehyde-forming) | H(+) + pyruvate ⇌ CO(2) + acetaldehyde | intracellular | 4.1.1.1, 4.1.1.7, 4.1.1.72, 4.1.1.74, 4.1.1.82 | MetaCyc_GJU4_89_MONOMER | -
MNXR63891_i | 2-amino-3-hydroxybutanoic acid ⇌ glycine + acetaldehyde | intracellular | 4.1.2.5 | MetaCyc_GJU4_458_MONOMER | -
MNXR22261_i | H(+) + 2-iminoacetate + hydrogen peroxide ⇌ glycine + dioxygen | intracellular | 1.4.3.19 | - | -
MNXR20389_i | glycine + a [glycine-cleavage complex H protein] N6-lipoyl-L-lysine ⇌ a [glycine-cleavage complex H protein] N6-aminomethyldihydrolipoyl-L-lysine + CO(2) | intracellular | 1.4.4.2 | - | -
MNXR20390_i | a [glycine-cleavage complex H protein] N6-aminomethyldihydrolipoyl-L-lysine + (6S)-5,6,7,8-tetrahydrofolate ⇌ a [glycine-cleavage complex H protein] N6-dihydrolipoyl-L-lysine + NH4(+) + (6R)-5,10-methylenetetrahydrofolate | intracellular | 2.1.2.10 | - | -
MNXR23378_i | H(+) + NADH(2-) + a [glycine-cleavage complex H protein] N6-lipoyl-L-lysine ⇌ a [glycine-cleavage complex H protein] N6-dihydrolipoyl-L-lysine + NAD(+) | intracellular | 1.8.1.4 | MetaCyc_GJU4_588_MONOMER | -
MNXR22552_i | NADH(2-) + CO(2) + D-ribulose 5-phosphate(2-) ⇌ 6-phosphonatooxy-D-gluconate + NAD(+) | intracellular | 1.1.1.- | - | -
MNXR61625_i | CoA + 2-oxoglutarate + NAD(+) ⇌ NADH(2-) + CO(2) + succinyl-CoA | intracellular | - | MetaCyc_GJU4_57_MONOMER | -
MNXR64187_i | ADP + phosphate + succinyl-CoA ⇌ CoA + succinate(2-) + ATP | intracellular | 6.2.1.5 | MetaCyc_GJU4_874_MONOMER or MetaCyc_GJU4_875_MONOMER | -
MNXR56677_i: succinate:acceptor oxidoreductase | AH2 + fumarate(2-) ⇌ succinate(2-) + an oxidized electron acceptor | intracellular | 1.3.99.1 | L2B795_00619 or L2B795_00620 or L2B795_00621 | -
MNXR57578_i | 2 H(+) + 2-iminoacetate + 5'-deoxyadenosine + L-methionine zwitterion + 4-methylphenol + an oxidized electron acceptor ⇌ S-adenosyl-L-methionine + AH2 + L-tyrosine zwitterion | intracellular | 4.1.99.19 | - | -
MNXR62055_i | H2O + 3-demethylubiquinol-8 + an oxidized electron acceptor ⇌ 5-methoxy-2-methyl-3-octaprenylhydroquinone + AH2 + dioxygen | intracellular | 1.14.-.- | - | -
MNXR36762_i | H(+) + 5-methoxy-2-methyl-3-octaprenylhydroquinone + S-adenosyl-L-homocysteine ⇌ S-adenosyl-L-methionine + 6-methoxy-2-octaprenylhydroquinone | intracellular | 2.1.1.201 | MetaCyc_GJU4_454_MONOMER | -
MNXR36761_i | H2O + NADP(+) + 6-methoxy-2-octaprenylhydroquinone ⇌ H(+) + 2-methoxy-6-(all-trans-octaprenyl)phenol + dioxygen + NADPH | intracellular | 1.14.13.- | - | -
MNXR22215_i | 2 Fe(2+) + 2 dioxygen ⇌ 2 Fe(3+) + 2 superoxide | intracellular | - | - | -
MNXR62621_i | H(+) + Fe(2+) + hydrogen peroxide ⇌ Fe(3+) + H2O + hydroxyl | intracellular | - | - | -
MNXR62372_i | H(+) + 8-oxo-dGTP ⇌ dGTP(3-) + hydroxyl | intracellular | - | - | -
MNXR62371_i | H(+) + 8-oxo-GTP ⇌ GTP + hydroxyl | intracellular | - | - | -
MNXR24366_i | H2O + dGTP(3-) + an oxidized flavodoxin ⇌ a reduced flavodoxin + GTP | intracellular | - | - | -
RXN-13837 | 7-oxoheptanoyl-[acyl-carrier-protein]: + an oxidized flavodoxin + H2O ⇌ a pimelyl-[acp] + a reduced flavodoxin + H(+) | intracellular | - | - | -
MNXR37414_i | H(+) + a pimelyl-[acp] + L-alanine zwitterion ⇌ 8-amino-7-oxononanoic acid zwitterion + CO(2) + holo-[acyl-carrier protein] | intracellular | 2.3.1.47 | MetaCyc_GJU4_826_MONOMER | -
MNXR38093_i | H(+) + UDP-2,3-bis(3-hydroxytetradecanoyl)-D-glucosamine(2-) + holo-[acyl-carrier protein] ⇌ UDP-3-O-[(3R)-3-hydroxytetradecanoyl]-D-glucosamine(1-) + an (3R)-3-hydroxymyristoyl-[acp] | intracellular | 2.3.1.191 | MetaCyc_GJU4_257_MONOMER | -
MNXR23879_i | H2O + a trans tetradec-2-enoyl-[acp] ⇌ an (3R)-3-hydroxymyristoyl-[acp] | intracellular | 4.2.1.59 | MetaCyc_GJU4_563_MONOMER or MetaCyc_GJU4_863_MONOMER | -
MNXR23878_i | H(+) + NADPH + a 3-oxo-myristoyl-[acp] ⇌ NADP(+) + an (3R)-3-hydroxymyristoyl-[acp] | intracellular | 1.1.1.100 | MetaCyc_GJU4_251_MONOMER or MetaCyc_GJU4_863_MONOMER | -
MNXR38095_i | UDP-N-acetyl-alpha-D-glucosamine(2-) + an (3R)-3-hydroxymyristoyl-[acp] ⇌ UDP-3-O-[(3R)-3-hydroxytetradecanoyl]-N-acetyl-alpha-D-glucosamine + holo-[acyl-carrier protein] | intracellular | 2.3.1.129 | MetaCyc_GJU4_562_MONOMER | -
MNXR37413_i | a 3-oxo-pimelyl-[acp] methyl ester + CO(2) + holo-[acyl-carrier protein] ⇌ a glutaryl-[acp] methyl ester + a malonyl-[acp] | intracellular | 2.3.1.41 | - | -
MNXR21508_i | H(+) + an enoylglutaryl-[acp] methyl ester + NADPH ⇌ a glutaryl-[acp] methyl ester + NADP(+) | intracellular | 1.3.1.10 | - | -
RXN-14014 | (4S)-4-hydroxy-2,3,4,5-tetrahydro-(2S)-dipicolinate + NADPH + H(+) ⇌ (S)-2,3,4,5-tetrahydrodipicolinate(2-) + NADP(+) + H2O | intracellular | - | MetaCyc_GJU4_385_MONOMER | -
MNXR62989_i | H(+) + NADPH + 3-oxo-docosapentaenoyl-CoA ⇌ NADP(+) + 3-hydroxy-docosapentaenoyl-CoA | intracellular | 1.1.1.100 | MetaCyc_GJU4_251_MONOMER | -
MNXR61944_i | H(+) + NADH(2-) + acetyl-CoA(4-) + NADPH + malonyl-CoA ⇌ CoA + CO(2) + acyl-CoA + NADP(+) + NAD(+) | intracellular | 2.3.1.86 | MetaCyc_GJU4_863_MONOMER | -
MNXR10704_i: Acyl-CoA hydrolase | H2O + acyl-CoA ⇌ H(+) + CoA + fatty acid anion | intracellular | 3.1.2.18, 3.1.2.19, 3.1.2.20 | MetaCyc_GJU4_566_MONOMER | -
MNXR14641_i: 2-oxo-acid carboxy-lyase (aldehyde-forming) | H(+) + a 2-oxocarboxylate ⇌ CO(2) + aldehyde | intracellular | 4.1.1.1 | MetaCyc_GJU4_89_MONOMER | -
MNXR62608_i | CO(2) + phosphoenolpyruvate + IDP ⇌ ITP(3-) + oxaloacetate | intracellular | 4.1.1.32 | MetaCyc_GJU4_751_MONOMER | -
MNXR37177_i | a quinone + (S)-malate ⇌ a quinol + oxaloacetate | intracellular | 1.1.5.4 | MetaCyc_GJU4_397_MONOMER | -
MNXR55423_i: R09094 | H(+) + formate ⇌ CO(2) + H2 | intracellular | - | - | -
MNXR61463_i | H(+) + 3-methyl-2-oxobutanoate + an [apo BCAA dehydrogenase E2 protein] N6-lipoyl-L-lysine ⇌ an [apo BCAA dehydrogenase E2 protein] N6-S-[2-methylpropanoyl]dihydrolipoyl-L-lysine + CO(2) | intracellular | 1.2.4.4 | MetaCyc_GJU4_360_MONOMER | -
MNXR19382_i | isobutyryl-CoA + an [apo BCAA dehydrogenase E2 protein] N6-dihydrolipoyl-L-lysine ⇌ an [apo BCAA dehydrogenase E2 protein] N6-S-[2-methylpropanoyl]dihydrolipoyl-L-lysine + CoA | intracellular | 2.3.1.168 | MetaCyc_GJU4_360_MONOMER | -
MNXR24112_i | H(+) + pyruvate + a [pyruvate dehydrogenase E2 protein] N6-lipoyl-L-lysine ⇌ CO(2) + a [pyruvate dehydrogenase E2 protein] N6-S-acetyldihydrolipoyl-L-lysine | intracellular | 1.2.4.1 | MetaCyc_GJU4_259_MONOMER or MetaCyc_GJU4_260_MONOMER or MetaCyc_GJU4_261_MONOMER | -
MNXR62612_i | Thiamine diphosphate + a [pyruvate dehydrogenase E2 protein] N6-S-acetyldihydrolipoyl-L-lysine ⇌ a [pyruvate dehydrogenase E2 protein] N6-lipoyl-L-lysine + 2-Hydroxyethyl-ThPP | intracellular | - | MetaCyc_GJU4_259_MONOMER or MetaCyc_GJU4_260_MONOMER or MetaCyc_GJU4_261_MONOMER | -
MNXR24110_i | H(+) + NADH(2-) + a [pyruvate dehydrogenase E2 protein] N6-lipoyl-L-lysine ⇌ a [pyruvate dehydrogenase E2 protein] N6-dihydrolipoyl-L-lysine + NAD(+) | intracellular | 1.8.1.4 | MetaCyc_GJU4_259_MONOMER or MetaCyc_GJU4_260_MONOMER or MetaCyc_GJU4_261_MONOMER or MetaCyc_GJU4_588_MONOMER | -
MNXR24111_i | CoA + a [pyruvate dehydrogenase E2 protein] N6-S-acetyldihydrolipoyl-L-lysine ⇌ a [pyruvate dehydrogenase E2 protein] N6-dihydrolipoyl-L-lysine + acetyl-CoA(4-) | intracellular | 2.3.1.12 | MetaCyc_GJU4_259_MONOMER or MetaCyc_GJU4_260_MONOMER or MetaCyc_GJU4_261_MONOMER | -
MNXR61851_i | CoA + acetoacetyl-CoA ⇌ 2 acetyl-CoA(4-) | intracellular | 2.3.1.9 | - | -
MNXR19386_i | CoA + CO(2) + an acetoacetyl-[acp] ⇌ acetyl-CoA(4-) + a malonyl-[acp] | intracellular | 2.3.1.180 | MetaCyc_GJU4_253_MONOMER or MetaCyc_GJU4_819_MONOMER | -
MNXR62388_i | a 3-oxo-glutaryl-[acp] methyl ester + CoA + CO(2) ⇌ a malonyl-[acp] + malonyl-CoA methyl ester | intracellular | 2.3.1.180 | - | -
MNXR62017_i | H(+) + holo-[acyl-carrier protein] + malonyl-CoA ⇌ CoA + a malonyl-[acp] | intracellular | 2.3.1.39 | MetaCyc_GJU4_252_MONOMER or MetaCyc_GJU4_863_MONOMER | -
MNXR47463_i | CO(2) + an acetoacetyl-[acp] + holo-[acyl-carrier protein] ⇌ acetyl-[acyl-carrier protein] + a malonyl-[acp] | intracellular | 2.3.1.41 | MetaCyc_GJU4_253_MONOMER or MetaCyc_GJU4_819_MONOMER or MetaCyc_GJU4_863_MONOMER | -
MNXR37884_i | CO(2) + a 3-oxo-myristoyl-[acp] + holo-[acyl-carrier protein] ⇌ a dodecanoyl-[acp] + a malonyl-[acp] | intracellular | 2.3.1.41 | MetaCyc_GJU4_863_MONOMER | -
MNXR36837_i | CO(2) + a 3-oxoacyl-[acp] + holo-[acyl-carrier protein] ⇌ a 2,3,4-saturated fatty acyl-[acp] + a malonyl-[acp] | intracellular | 2.3.1.41 | MetaCyc_GJU4_253_MONOMER or MetaCyc_GJU4_819_MONOMER or MetaCyc_GJU4_863_MONOMER | -
MNXR20331_i | H(+) + a trans-2-enoyl-[acyl-carrier protein] + NADPH ⇌ NADP(+) + a 2,3,4-saturated fatty acyl-[acp] | intracellular | 1.3.1.10 | MetaCyc_GJU4_863_MONOMER | -
MNXR63931_i | a 1,2-diacylglycerol-3-phosphate + holo-[acyl-carrier protein] ⇌ 1-acyl-sn-glycerol 3-phosphate + a 2,3,4-saturated fatty acyl-[acp] | intracellular | 2.3.1.51 | - | -
MNXR61130_i: acyl-ACP:sn-glycerol-3-phosphate 1-O-acyltransferase | sn-glycerol 3-phosphate(2-) + acyl-[acyl-carrier protein] ⇌ 1-acyl-sn-glycerol 3-phosphate + holo-[acyl-carrier protein] | intracellular | 2.3.1.15 | MetaCyc_GJU4_858_MONOMER | -
MNXR61131_i: acyl-ACP:1-acyl-sn-glycerol-3-phosphate 2-O-acyltransferase | a 1,2-diacylglycerol-3-phosphate + holo-[acyl-carrier protein] ⇌ 1-acyl-sn-glycerol 3-phosphate + acyl-[acyl-carrier protein] | intracellular | 2.3.1.51 | MetaCyc_GJU4_480_MONOMER or MetaCyc_GJU4_824_MONOMER | -
RXN-13835 | acyl-[acyl-carrier protein] + a reduced flavodoxin + dioxygen ⇌ a 7-hydroxy-long-chain acyl-[acp]: + an oxidized flavodoxin + H2O | intracellular | - | - | -
RXN-13991 | a 7,8-dihydroxy-long-chain acyl-[acp]: + dioxygen + a reduced flavodoxin ⇌ 7-oxoheptanoyl-[acyl-carrier-protein]: + an n-alkanal + 2 H2O + an oxidized flavodoxin | intracellular | - | - | -
RXN-13834 | acyl-[acyl-carrier protein] + 2 a reduced flavodoxin + 3 dioxygen ⇌ a pimelyl-[acp] + an n-alkanal + 2 an oxidized flavodoxin + 3 H2O + H(+) | intracellular | - | - | -
MNXR21513_i | H(+) + a pimelyl-[acp] + methanol ⇌ a pimelyl-[acp] methyl ester + H2O | intracellular | 3.1.1.85 | - | -
MNXR21512_i | H(+) + an enoylpimelyl-[acp] methyl ester + NADPH ⇌ a pimelyl-[acp] methyl ester + NADP(+) | intracellular | 1.3.1.10 | - | -
MNXR5632_i | H(+) + oxalatosuccinate(3-) + NADPH ⇌ D-threo-isocitrate(3-) + NADP(+) | intracellular | 1.1.1.-, 1.1.1.42 | - | -
MNXR444_i | H2O + cis-aconitate(3-) ⇌ D-threo-isocitrate(3-) | intracellular | 4.2.1.3 | - | -
MNXR3069_i | D-threo-isocitrate(3-) + NADP(+) ⇌ CO(2) + 2-oxoglutarate + NADPH | intracellular | 1.1.1.42 | - | -
MNXR19607_i | 2 H(+) + a [2-oxoglutarate dehydrogenase E2 protein] N6-lipoyl-L-lysine + 2-oxoglutarate ⇌ a [2-oxoglutarate dehydrogenase E2 protein] N6-S-succinyldihydrolipoyl-L-lysine + CO(2) | intracellular | 1.2.4.2 | MetaCyc_GJU4_57_MONOMER or MetaCyc_GJU4_89_MONOMER | -
MNXR63852_i | H(+) + a [2-oxoglutarate dehydrogenase E2 protein] N6-dihydrolipoyl-L-lysine + succinyl-CoA ⇌ CoA + a [2-oxoglutarate dehydrogenase E2 protein] N6-S-succinyldihydrolipoyl-L-lysine | intracellular | 2.3.1.61 | MetaCyc_GJU4_57_MONOMER | -
MNXR63795_i | H(+) + a decanoyl-[acp] + malonyl-CoA ⇌ CoA + CO(2) + a 3-oxo-dodecanoyl-[acp] | intracellular | 2.3.1.41 | MetaCyc_GJU4_863_MONOMER | -
MNXR23874_i | H(+) + NADPH + a 3-oxo-dodecanoyl-[acp] ⇌ a (R)-3-hydroxydodecanoyl-[acp] + NADP(+) | intracellular | 1.1.1.100 | MetaCyc_GJU4_251_MONOMER or MetaCyc_GJU4_863_MONOMER | -
MNXR23875_i | H2O + a trans dodec-2-enoyl-[acp] ⇌ a (R)-3-hydroxydodecanoyl-[acp] | intracellular | 4.2.1.59 | - | -
MNXR64079_i | H(+) + a cis,cis-delta17,29-3-oxo-C48:2-[acp] + NADPH ⇌ a cis,cis-delta17,29-3-hydroxyC48:2-[acp] + NADP(+) | intracellular | 1.1.1.100 | MetaCyc_GJU4_251_MONOMER | -
MNXR64035_i | H(+) + a cis-delta9-3-oxo-C28:1-[acp] + NADPH ⇌ a cis-delta9-3-hydroxyC28:1-[acp] + NADP(+) | intracellular | 1.1.1.100 | MetaCyc_GJU4_251_MONOMER | -
MNXR64021_i | H(+) + a cis-delta11-3-oxo-C30:1-[acp] + NADPH ⇌ a cis-delta11-3-hydroxyC30:1-[acp] + NADP(+) | intracellular | 1.1.1.100 | MetaCyc_GJU4_251_MONOMER | -
MNXR64043_i | H(+) + a cis-delta21-3-oxo-C40:1-[acp] + NADPH ⇌ a cis-delta21-3-hydroxyC40:1-[acp] + NADP(+) | intracellular | 1.1.1.100 | MetaCyc_GJU4_251_MONOMER | -
MNXR64012_i | H(+) + a cis-delta19-3-oxo-C38:1-[acp] + NADPH ⇌ a cis-delta19-3-hydroxyC38:1-[acp] + NADP(+) | intracellular | 1.1.1.100 | MetaCyc_GJU4_251_MONOMER | -
MNXR64031_i | H(+) + a cis,cis-delta13,25-3-oxo-C44:2-[acp] + NADPH ⇌ a cis,cis-delta13,25-3-hydroxyC44:2-[acp] + NADP(+) | intracellular | 1.1.1.100 | MetaCyc_GJU4_251_MONOMER | -
MNXR23892_i | H(+) + a 3-oxo-cis-vaccenoyl-[acp] + NADPH ⇌ a (R)-3-hydroxy-cis-vaccenoyl-[acp] + NADP(+) | intracellular | 1.1.1.100 | MetaCyc_GJU4_251_MONOMER | -
MNXR23893_i | a (R)-3-hydroxy-cis-vaccenoyl-[acp] ⇌ a cis-vaccen-2-enoyl-[acp] + H2O | intracellular | 4.2.1.59 | - | -
MNXR23894_i | H(+) + a cis-vaccen-2-enoyl-[acp] + NADPH ⇌ a cis-vaccenoyl-[acp] + NADP(+) | intracellular | - | - | -
MNXR37890_i | H(+) + cis-vaccenate + holo-[acyl-carrier protein] ⇌ a cis-vaccenoyl-[acp] + H2O | intracellular | 3.1.2.14 | - | -
MNXR20965_i | H(+) + a 3-oxo-cis-Δ7-tetradecenoyl-[acp] + NADPH ⇌ a 3R-hydroxy cis Δ7-tetradecenoyl-[acp] + NADP(+) | intracellular | 1.1.1.100 | MetaCyc_GJU4_251_MONOMER | -
MNXR20966_i | a 3R-hydroxy cis Δ7-tetradecenoyl-[acp] ⇌ a trans-Δ3-cis-Δ7-tetradecenoyl-[acp] + H2O | intracellular | 4.2.1.59 | - | -
MNXR20967_i | H(+) + a trans-Δ3-cis-Δ7-tetradecenoyl-[acp] + NADPH ⇌ a cis-Δ7-tetradecenoyl-[acp] + NADP(+) | intracellular | 1.3.1.10 | - | -
MNXR37316_i | a 3-oxo-cis-Δ9-hexadecenoyl-[acp] + CO(2) + holo-[acyl-carrier protein] ⇌ a cis-Δ7-tetradecenoyl-[acp] + a malonyl-[acp] | intracellular | 2.3.1.41 | - | -
MNXR37831_i | 3 H2O + isobutyryl-CoA + 2 a malonyl-[acp] ⇌ CoA + 4 dioxygen + 8-methylnonenoate + 2 holo-[acyl-carrier protein] | intracellular | - | MetaCyc_GJU4_863_MONOMER | -
MNXR38007_i | 1-palmitoyl-sn-glycerol 3-phosphate + a palmitoyl-[acp] ⇌ dipalmitoyl phosphatidate + holo-[acyl-carrier protein] | intracellular | 2.3.1.51 | - | -
MNXR37931_i | a cis-Δ3-decenoyl-[acp] + a malonyl-[acp] ⇌ a 3-oxo-cis-Δ5-dodecenoyl-[acp] + CO(2) + holo-[acyl-carrier protein] | intracellular | - | MetaCyc_GJU4_253_MONOMER or MetaCyc_GJU4_819_MONOMER | -
MNXR24130_i | H(+) + a 3-oxo-cis-Δ5-dodecenoyl-[acp] + NADPH ⇌ a 3R-hydroxy cis Δ5-dodecenoyl-[acp] + NADP(+) | intracellular | 1.1.1.100 | MetaCyc_GJU4_251_MONOMER | -
MNXR24131_i | a trans-Δ3-cis-Δ5-dodecenoyl-[acp] + H2O ⇌ a 3R-hydroxy cis Δ5-dodecenoyl-[acp] | intracellular | 4.2.1.59 | - | -
MNXR64085_i | H(+) + a cis,cis-delta11,29-3-oxo-C48:2-[acp] + NADPH ⇌ a cis,cis-delta11,29-3-hydroxy C48:2-[acp] + NADP(+) | intracellular | 1.1.1.100 | MetaCyc_GJU4_251_MONOMER | -
MNXR64074_i | H(+) + a cis,cis-delta21,39-3-oxo-C58:2-[acp] + NADPH ⇌ a cis,cis-delta21,39-3-hydroxyC58:2-[acp] + NADP(+) | intracellular | 1.1.1.100 | MetaCyc_GJU4_251_MONOMER | -
MNXR64040_i | H(+) + a cis,cis-delta7,19-3-oxo-C38:2-[acp] + NADPH ⇌ a cis,cis-delta7,19-3-hydroxyC38:2-[acp] + NADP(+) | intracellular | 1.1.1.100 | MetaCyc_GJU4_251_MONOMER | -
MNXR21510_i | H(+) + a 3-oxo-pimelyl-[acp] methyl ester + NADPH ⇌ a 3R-hydroxypimelyl-[acp] methyl ester + NADP(+) | intracellular | 1.1.1.100 | MetaCyc_GJU4_251_MONOMER | -
MNXR21511_i | a 3R-hydroxypimelyl-[acp] methyl ester ⇌ an enoylpimelyl-[acp] methyl ester + H2O | intracellular | 4.2.1.59 | - | -
MNXR64091_i | H(+) + a cis,cis-delta19,31-3-oxo-C50:2-[acp] + NADPH ⇌ a cis,cis-delta19,31-3-hydroxyC50:2-[acp] + NADP(+) | intracellular | 1.1.1.100 | MetaCyc_GJU4_251_MONOMER | -
MNXR24442_i | NADPH + a 3-oxo-behenoyl-[acp] ⇌ NADP(+) + a (R)-3-hydroxybehenoyl-[acp] | intracellular | 1.1.1.100 | MetaCyc_GJU4_251_MONOMER | -
MNXR24505_i | H2O + a trans-docos-2-enoyl-[acp] ⇌ a (R)-3-hydroxybehenoyl-[acp] | intracellular | 4.2.1.- | - | -
MNXR64024_i | H(+) + a cis,cis-delta5,23-3-oxo-C42:2-[acp] + NADPH ⇌ a cis,cis-delta5,23-3-hydroxyC42:2-[acp] + NADP(+) | intracellular | 1.1.1.100 | MetaCyc_GJU4_251_MONOMER | -
MNXR64017_i | H(+) + a cis,cis-delta15,33-3-oxo-C52:2-[acp] + NADPH ⇌ a cis,cis-delta15,33-3-hydroxy C52:2-[acp] + NADP(+) | intracellular | 1.1.1.100 | MetaCyc_GJU4_251_MONOMER | -
MNXR23932_i | H(+) + a 3-oxo-stearoyl-[acp] + NADPH ⇌ a (R)-3-hydroxystearoyl-[acp] + NADP(+) | intracellular | 1.1.1.100 | MetaCyc_GJU4_251_MONOMER | -
MNXR23933_i | a trans-octadec-2-enoyl-[acp] + H2O ⇌ a (R)-3-hydroxystearoyl-[acp] | intracellular | 4.2.1.59 | - | -
MNXR64080_i | H(+) + a cis-delta5-3-oxo-C24:1-[acp] + NADPH ⇌ a cis-delta5-3-hydroxyC24:1-[acp] + NADP(+) | intracellular | 1.1.1.100 | MetaCyc_GJU4_251_MONOMER | -
MNXR64056_i | H(+) + a cis,cis-delta7,25-3-oxo-C44:2-[acp] + NADPH ⇌ a cis,cis-delta7,25-3-hydroxyC44:2-[acp] + NADP(+) | intracellular | 1.1.1.100 | MetaCyc_GJU4_251_MONOMER | -
MNXR20969_i | H(+) + a 3-oxo-cis-Δ9-hexadecenoyl-[acp] + NADPH ⇌ a 3R-hydroxy cis Δ9-hexadecenoyl-[acp] + NADP(+) | intracellular | 1.1.1.100 | MetaCyc_GJU4_251_MONOMER | -
MNXR20970_i | a 3R-hydroxy cis Δ9-hexadecenoyl-[acp] ⇌ a trans-Δ3-cis-Δ9-hexadecenoyl-[acp] + H2O | intracellular | 4.2.1.59 | - | -
MNXR20971_i | H(+) + a trans-Δ3-cis-Δ9-hexadecenoyl-[acp] + NADPH ⇌ NADP(+) + a palmitoleoyl-[acp] | intracellular | 1.3.1.10 | - | -
MNXR37888_i | H2O + a palmitoleoyl-[acp] ⇌ H(+) + holo-[acyl-carrier protein] + palmitoleate | intracellular | 3.1.2.14 | - | -
MNXR37315_i | a 3-oxo-cis-Δ7-tetradecenoyl-[acp] + CO(2) + holo-[acyl-carrier protein] ⇌ a cis-Δ5-dodecenoyl-[acp] + a malonyl-[acp] | intracellular | 2.3.1.41 | - | -
MNXR24132_i | H(+) + a trans-Δ3-cis-Δ5-dodecenoyl-[acp] + NADPH ⇌ a cis-Δ5-dodecenoyl-[acp] + NADP(+) | intracellular | 1.3.1.10 | - | -
MNXR64086_i | H(+) + a cis-delta17-3-oxo-C36:1-[acp] + NADPH ⇌ a cis-delta17-3-hydroxyC36:1-[acp] + NADP(+) | intracellular | 1.1.1.100 | MetaCyc_GJU4_251_MONOMER | -
MNXR62733_i | H(+) + NADPH + 3-oxo-eicosatrienoyl-CoA ⇌ NADP(+) + 3-hydroxy-eicosatrienoyl-CoA | intracellular | 1.1.1.100 | MetaCyc_GJU4_251_MONOMER | -